Path2Models BMID000000140775: Cysteine and methionine metabolism
Organism: Clostridium difficile (strain CD196)
41 reactions and 53 genes.
The model assigns no subsystems; reactions are grouped by the KEGG pathway of their KEGG reaction, so a group may be only a fragment of its pathway. Arrows are two-way because the pipeline did not curate directions.

1. ATP:L-aspartate 4-phosphotransferase (MNXR861_i), EC 2.7.2.4
   ATP + L-aspartate(1-) <=> 4-phosphonato-L-aspartic acid(2-) + ADP  (intracellular)
   Genes: CD196_1185 or CD196_1918 or MetaCyc_GJED_1271_MONOMER or MetaCyc_GJED_2001_MONOMER

2. L-Aspartate-4-semialdehyde:NADP+ oxidoreductase (phosphorylating) (MNXR832_i), EC 1.2.1.11
   H(+) + 4-phosphonato-L-aspartic acid(2-) + NADPH <=> L-aspartate 4-semialdehyde + NADP(+) + phosphate  (intracellular)
   Genes: CD196_3038 or MetaCyc_GJED_3127_MONOMER

3. L-Homoserine:NAD+ oxidoreductase (MNXR3044_i), EC 1.1.1.3
   H(+) + NADH(2-) + L-aspartate 4-semialdehyde <=> L-homoserine zwitterion + NAD(+)  (intracellular)
   Genes: CD196_1025 or CD196_1502

4. L-homoserine:NADP+ oxidoreductase (MNXR3045_i), EC 1.1.1.3
   H(+) + L-aspartate 4-semialdehyde + NADPH <=> L-homoserine zwitterion + NADP(+)  (intracellular)
   Genes: CD196_1025 or CD196_1502 or MetaCyc_GJED_1111_MONOMER or MetaCyc_GJED_1587_MONOMER

5. Succinyl-CoA:L-homoserine O-succinyltransferase (MNXR3051_i), EC 2.3.1.46
   CoA + O-succinyl-L-homoserinate(1-) <=> L-homoserine zwitterion + succinyl-CoA(5-)  (intracellular)
   Genes: CD196_1745

6. Acetyl-CoA:L-homoserine O-acetyltransferase (MNXR3046_i), EC 2.3.1.31
   CoA + O-acetyl-L-homoserine zwitterion <=> acetyl-CoA(4-) + L-homoserine zwitterion  (intracellular)

7. acetyl-CoA:L-serine O-acetyltransferase (MNXR4808_i), EC 2.3.1.30
   CoA + O-acetyl-L-serine zwitterion <=> acetyl-CoA(4-) + L-serine  (intracellular)
   Genes: CD196_1518 or MetaCyc_GJED_1603_MONOMER

8. L-Serine hydro-lyase (MNXR4815_i), EC 4.3.1.17
   2-aminoacrylic acid + H2O <=> L-serine  (intracellular)
   Genes: CD196_3036

9. L-serine hydro-lyase (adding homocysteine; L-cystathionine-forming) (MNXR1363_i), EC 4.2.1.22
   H2O + L-cystathionine dizwitterion <=> homocysteine zwitterion + L-serine  (intracellular)
   Genes: MetaCyc_GJED_1673_MONOMER

10. 5-Methyltetrahydrofolate:L-homocysteine S-methyltransferase (MNXR3495_i), EC 2.1.1.13, 2.1.1.14
   L-methionine zwitterion + (6S)-5,6,7,8-tetrahydrofolate <=> homocysteine zwitterion + 5-methyltetrahydrofolate(2-)  (intracellular)
   Genes: CD196_3388 or MetaCyc_GJED_3485_MONOMER

11. L-cystathionine L-homocysteine-lyase (deaminating; pyruvate-forming) (MNXR1361_i), EC 4.4.1.8
   H2O + L-cystathionine dizwitterion <=> homocysteine zwitterion + NH4(+) + pyruvate  (intracellular)
   Genes: CD196_2330 or CD196_2537 or CD196_2575 or CD196_2817 or CD196_3217 or MetaCyc_GJED_2907_MONOMER

12. S-(5-deoxy-D-ribos-5-yl)-L-homocysteine homocysteine-lyase [(4S)-4,5-dihydroxypentan-2,3-dione-forming] (MNXR4623_i), EC 4.4.1.21
   homocysteine zwitterion + (S)-4,5-dihydroxypentane-2,3-dione <=> S-(5-deoxy-D-ribos-5-yl)-L-homocysteine zwitterion  (intracellular)
   Genes: CD196_3390 or MetaCyc_GJED_3487_MONOMER

13. S-Adenosyl-L-homocysteine homocysteinylribohydrolase (MNXR579_i), EC 3.2.2.9
   adenine + S-(5-deoxy-D-ribos-5-yl)-L-homocysteine zwitterion <=> S-adenosyl-L-homocysteine + H2O  (intracellular)
   Genes: CD196_2447 or MetaCyc_GJED_2534_MONOMER

14. S-Adenosyl-L-methionine:L-homocysteine S-methyltransferase (MNXR2929_i), EC 2.1.1.-, 2.1.1.10
   H(+) + S-adenosyl-L-homocysteine + L-methionine zwitterion <=> homocysteine zwitterion + S-adenosyl-L-methionine  (intracellular)
   Genes: CD196_3388 or MetaCyc_GJED_3485_MONOMER

15. S-adenosyl-L-methionine carboxy-lyase [(5-deoxy-5-adenosyl)(3-aminopropyl)methylsulfonium-forming] (MNXR484_i), EC 4.1.1.50
   H(+) + S-adenosyl-L-methionine <=> CO(2) + S-adenosylmethioninaminium  (intracellular)
   Genes: CD196_0839 or MetaCyc_GJED_922_MONOMER

16. S-adenosylmethioninamine:putrescine 3-aminopropyltransferase (MNXR4892_i), EC 2.5.1.16
   H(+) + spermidine(3+) + 5'-S-methyl-5'-thioadenosine <=> putrescine + S-adenosylmethioninaminium  (intracellular)
   Genes: CD196_0840 or MetaCyc_GJED_923_MONOMER

17. S-adenosylmethioninamine:spermidine 3-aminopropyltransferase (MNXR4895_i), EC 2.5.1.16, 2.5.1.22
   H(+) + 5'-S-methyl-5'-thioadenosine + spermine(4+) <=> spermidine(3+) + S-adenosylmethioninaminium  (intracellular)
   Genes: CD196_0840

18. ATP:L-methionine S-adenosyltransferase (MNXR3487_i), EC 2.5.1.6
   H2O + ATP + L-methionine zwitterion <=> diphosphate(3-) + S-adenosyl-L-methionine + phosphate  (intracellular)
   Genes: CD196_0142 or MetaCyc_GJED_228_MONOMER

19. O-acetyl-L-homoserine:hydrogen sulfide S-(3-amino-3-carboxypropyl)transferase (MNXR30666_i), EC 2.5.1.49, 4.2.99.10, 4.2.99.8
   O-acetyl-L-homoserine zwitterion + hydrogen sulfide <=> homocysteine zwitterion + acetate  (intracellular)
   Genes: CD196_1744 or MetaCyc_GJED_1830_MONOMER

20. O3-acetyl-L-serine:hydrogen-sulfide 2-amino-2-carboxyethyltransferase (MNXR30965_i), EC 2.5.1.47, 2.5.1.49, 2.5.1.65, 4.2.99.8
   acetate + L-cysteine zwitterion <=> O-acetyl-L-serine zwitterion + hydrogen sulfide  (intracellular)
   Genes: CD196_1517 or CD196_1587 or MetaCyc_GJED_1602_MONOMER or MetaCyc_GJED_1673_MONOMER

21. O3-Acetyl-L-serine acetate-lyase (adding hydrogen sulfide) (MNXR1354_i), EC 2.5.1.47, 2.5.1.48
   H(+) + S-sulfo-L-cysteine + acetate <=> trioxidosulfanidosulfate(1-) + O-acetyl-L-serine zwitterion  (intracellular)
   Genes: MetaCyc_GJED_1602_MONOMER or MetaCyc_GJED_1673_MONOMER

22. 3-Mercaptopyruvate:cyanide sulfurtransferase (MNXR5885_i), EC 2.8.1.2
   pyruvate + trioxidosulfanidosulfate(1-) <=> 3-mercaptopyruvate + HSO(3)(-)  (intracellular)
   Genes: CD196_0133 or CD196_1407

23. L-cysteine:2-oxoglutarate aminotransferase (MNXR1357_i), EC 2.6.1.1
   2-oxoglutarate + L-cysteine zwitterion <=> 3-mercaptopyruvate + glutamate(1-)  (intracellular)
   Genes: CD196_0117 or CD196_1202 or CD196_2672

24. 3-Mercaptolactate:NAD+ oxidoreductase (MNXR31849_i), EC 1.1.1.27
   H(+) + NADH(2-) + 3-mercaptopyruvate <=> NAD(+) + 3-Mercaptolactate  (intracellular)
   Genes: CD196_2027

25. L-Cysteine:2-oxoglutarate aminotransferase (MNXR30967_i), EC 2.6.1.1, 2.6.1.3
   2-oxoglutarate + L-cysteine zwitterion <=> 3-mercaptopyruvate + L-glutamate  (intracellular)
   Genes: CD196_0117 or CD196_1202 or CD196_2672

26. R07396 (MNXR32571_i), EC 2.6.1.2, 2.6.1.42, 2.6.1.5, 2.6.1.57, 2.6.1.6, 2.6.1.73
   4-methylthio-2-oxobutanoate + L-glutamate <=> 2-oxoglutarate + L-methionine zwitterion  (intracellular)
   Genes: CD196_2223

27. L-cysteate:2-oxoglutarate aminotransferase (MNXR31786_i), EC 2.6.1.1
   2-oxoglutarate + L-cysteate(1-) <=> 3-sulfonatopyruvate(2-) + L-glutamate  (intracellular)
   Genes: CD196_0117 or CD196_1202 or CD196_2672 or MetaCyc_GJED_191_MONOMER or MetaCyc_GJED_1288_MONOMER or MetaCyc_GJED_2309_MONOMER or MetaCyc_GJED_2447_MONOMER or MetaCyc_GJED_2762_MONOMER

28. 3-sulfino-L-alanine:2-oxoglutarate aminotransferase (MNXR54915_i), EC 2.6.1.-, 2.6.1.1
   2-oxoglutarate + 3-sulfino-L-alanine <=> 3-sulfinyl-pyruvate + L-glutamate  (intracellular)
   Genes: CD196_0117 or CD196_1202 or CD196_2672

29. L-methionine methanethiol-lyase (deaminating;2-oxobutanoate-forming) (MNXR3491_i), EC 4.4.1.11
   H2O + L-methionine zwitterion <=> NH4(+) + 2-oxobutanoate + methanethiol  (intracellular)
   Genes: CD196_3369 or MetaCyc_GJED_3466_MONOMER

30. L-cystathionine cysteine-lyase (deaminating; 2-oxobutanoate-forming) (MNXR1358_i), EC 4.4.1.1
   H2O + L-cystathionine dizwitterion <=> NH4(+) + 2-oxobutanoate + L-cysteine zwitterion  (intracellular)
   Genes: MetaCyc_GJED_1673_MONOMER

31. L-Cysteine hydrogen-sulfide-lyase (deaminating; pyruvate-forming) (MNXR32753_i), EC 4.1.99.1, 4.4.1.1, 4.4.1.8
   H2O + L-cysteine zwitterion <=> H(+) + NH4(+) + pyruvate + hydrogen sulfide  (intracellular)
   Genes: CD196_2330 or CD196_2537 or CD196_2575 or CD196_2817 or CD196_3217

32. L-Cystine L-Cysteine-lyase (deaminating) (MNXR1351_i), EC 4.4.1.1, 4.4.1.8
   H2O + L-cystine zwitterion <=> NH4(+) + pyruvate + 3-disulfanyl-L-alanine zwitterion  (intracellular)
   Genes: CD196_2330 or CD196_2537 or CD196_2575 or CD196_2817 or CD196_3217

33. L-Methionine:oxygen oxidoreductase (deaminating) (MNXR10201_i), EC 1.4.3.2
   H2O + dioxygen + L-methionine zwitterion <=> NH4(+) + hydrogen peroxide + 4-methylthio-2-oxobutanoate  (intracellular)
   Genes: CD196_2223

34. O-Succinyl-L-homoserine succinate-lyase (adding cysteine) (MNXR4843_i), EC 2.5.1.48, 4.2.99.9
   H(+) + succinate(2-) + L-cystathionine dizwitterion <=> L-cysteine zwitterion + O-succinyl-L-homoserinate(1-)  (intracellular)
   Genes: MetaCyc_GJED_1830_MONOMER

35. Trimethylaminoacetate:L-homosysteine S-methyltransferase (MNXR949_i), EC 2.1.1.5
   homocysteine zwitterion + betaine <=> N,N-dimethylglycine zwitterion + L-methionine zwitterion  (intracellular)
   Genes: CD196_3388

36. 5-Methyltetrahydropteroyltri-L-glutamate:L-homocysteine S-methyltransferase (MNXR7613_i), EC 2.1.1.14
   homocysteine zwitterion + 5-methyltetrahydropteroyltri-L-glutamate(4-) <=> tetrahydropteroyltri-L-glutamate(4-) + L-methionine zwitterion  (intracellular)
   Genes: CD196_3388

37. O-acetyl-L-homoserine acetate-lyase (L-homocysteine forming) (MNXR14935_i), EC 2.5.1.49
   H(+) + thioredoxin + trioxidosulfanidosulfate(1-) + O-acetyl-L-homoserine zwitterion <=> homocysteine zwitterion + thioredoxin disulfide + acetate + HSO(3)(-)  (intracellular)
   Genes: CD196_1744

38. Methylthioadenosine methylthioribohydrolase (MNXR55735_i), EC 3.2.2.16, 3.2.2.9
   adenine + 5-S-methyl-5-thio-alpha-D-ribofuranose <=> 5'-S-methyl-5'-thioadenosine + H2O  (intracellular)
   Genes: CD196_2447 or MetaCyc_GJED_2534_MONOMER

39. S-methyl-5'-thioadenosine:phosphate S-methyl-5-thio-alpha-D-ribosyl-transferase (MNXR3639_i), EC 2.4.2.28
   adenine + S-methyl-5-thio-alpha-D-ribose 1-phosphate(2-) <=> 5'-S-methyl-5'-thioadenosine + phosphate  (intracellular)
   Genes: MetaCyc_GJED_2534_MONOMER

40. 3-Sulfino-L-alanine 4-carboxy-lyase (MNXR1355_i), EC 4.1.1.12
   H(+) + 3-sulfino-L-alanine <=> L-alanine zwitterion + sulfur dioxide  (intracellular)
   Genes: CD196_2360

41. 5-Methylthio-5-deoxy-D-ribose-1-phosphate ketol-isomerase (MNXR3650_i), EC 5.3.1.23
   S-methyl-5-thio-alpha-D-ribose 1-phosphate(2-) <=> S-methyl-5-thio-D-ribulose 1-phosphate(2-)  (intracellular)